# Mismatch repair - Chlamydia trachomatis L2b/CV204
KEGG pathway ctrv03430
Organism: Chlamydia trachomatis L2b/CV204 (Prokaryotes > Bacteria > Chlamydiota > Chlamydia)
Derived from the reference map by orthology, which does not show that the pathway is active here.
Class: Genetic Information Processing > Replication and repair

Genes:
L2BCV204_00840: DNA mismatch repair protein MutS [K03555]
L2BCV204_00602: DNA mismatch repair protein [K03572]
L2BCV204_00638: DNA-dependent helicase II [K03657; EC 5.6.2.4]
L2BCV204_00338: exodeoxyribonuclease VII large subunit [K03601; EC 3.1.11.6]
L2BCV204_00339: exodeoxyribonuclease VII small subunit [K03602; EC 3.1.11.6]
L2BCV204_00466: ssDNA exonuclease RecJ [K07462; EC 3.1.-.-]
L2BCV204_00046: single-stranded DNA-binding protein [K03111]
L2BCV204_00572: DNA polymerase III subunit alpha [K02337; EC 2.7.7.7]
L2BCV204_00078: DNA polymerase III subunit beta [K02338; EC 2.7.7.7]
L2BCV204_00188: DNA polymerase III subunit delta' [K02343; EC 2.7.7.7]
L2BCV204_00344: DNA polymerase III subunits gamma and tau [K02343; EC 2.7.7.7]
L2BCV204_00049: hypothetical protein [K02340; EC 2.7.7.7]
L2BCV204_00266: DNA polymerase III subunit epsilon [K02342; EC 2.7.7.7]
L2BCV204_00562: DNA polymerase III subunit epsilon [K02342; EC 2.7.7.7]
L2BCV204_00150: NAD-dependent DNA ligase LigA [K01972; EC 6.5.1.2]
